GCF_001457615_Pseud (hariszaf/metabolic_toy_model): Nucleotide Salvage Pathway
Organism: an organism or community that the file does not name
105 reactions and 84 genes.
The model file names no subsystems; reactions are grouped by the subsystem or pathway that their identifiers have in BiGG, VMH, KEGG or MetaCyc, so a group may be only a fragment of its pathway.

1. 3'-nucleotidase (UMP) (periplasm), EC 3.1.3.6
   3 UMP + H2O => Phosphate + Uridine  (periplasm)
   Genes: NZ_LN831024_1_1672

2. 3'-nucleotidase (CMP) (periplasm), EC 3.1.3.6
   3 CMP + H2O => Cytidine + Phosphate  (periplasm)
   Genes: NZ_LN831024_1_1672

3. 3'-nucleotidase (AMP) (periplasm), EC 3.1.3.6
   3 AMP + H2O => Adenosine + Phosphate  (periplasm)
   Genes: NZ_LN831024_1_1672

4. 3'-nucleotidase (GMP) (periplasm), EC 3.1.3.6
   Guanosine 3 phosphate + H2O => Guanosine + Phosphate  (periplasm)
   Genes: NZ_LN831024_1_1672

5. Adenylate kinase, EC 2.7.4.3
   AMP + ATP <=> 2 ADP  (cytosol)
   Genes: NZ_LN831024_1_1271

6. Adentylate kinase (GTP), EC 2.7.4.10, 2.7.4.4
   AMP + GTP <=> ADP + GDP  (cytosol)
   Genes: NZ_LN831024_1_1271

7. Adenylate cyclase, EC 4.6.1.1
   ATP => CAMP + Diphosphate  (cytosol)
   Genes: NZ_LN831024_1_1755 or NZ_LN831024_1_5530

8. 3',5'-cyclic-nucleotide phosphodiesterase, EC 3.1.4.17, 3.1.4.53
   CAMP + H2O => AMP + H+  (cytosol)
   Genes: NZ_LN831024_1_5213 or NZ_LN831024_1_998

9. ADPribose diphosphatase, EC 3.6.1.13
   ADPribose + H2O => AMP + 2 H+ + Alpha-D-Ribose 5-phosphate  (cytosol)
   Genes: NZ_LN831024_1_5215 or NZ_LN831024_1_5430

10. AMP nucleosidase, EC 3.2.2.4
   AMP + H2O => Adenine + Alpha-D-Ribose 5-phosphate  (cytosol)
   Genes: NZ_LN831024_1_974

11. Adenine deaminase, EC 3.5.4.2
   Adenine + H2O + H+ => Hypoxanthine + Ammonium  (cytosol)
   Genes: NZ_LN831024_1_157

12. Hypoxanthine dehydrogenase, EC 1.17.1.4
   H2O + Hypoxanthine + NAD+ => H+ + NADH + Xanthine  (cytosol)
   Genes: NZ_LN831024_1_3112 or NZ_LN831024_1_3114 or (NZ_LN831024_1_3539 and NZ_LN831024_1_3540)

13. Xanthine dehydrogenase, EC 1.17.1.4
   H2O + NAD+ + Xanthine => H+ + NADH + Urate  (cytosol)
   Genes: NZ_LN831024_1_3112 or NZ_LN831024_1_3114 or (NZ_LN831024_1_3539 and NZ_LN831024_1_3540)

14. Xanthine phosphoribosyltransferase, EC 2.4.2.22, 2.4.2.8
   5-Phospho-alpha-D-ribose 1-diphosphate + Xanthine => Diphosphate + Xanthosine 5'-phosphate  (cytosol)
   Genes: NZ_LN831024_1_4866 or NZ_LN831024_1_5558

15. 5'-nucleotidase (XMP), EC 3.1.3.5
   H2O + Xanthosine 5'-phosphate => Phosphate + Xanthosine  (cytosol)
   Genes: NZ_LN831024_1_1333

16. Xanthosine hydrolase, EC 3.2.2.1
   H2O + Xanthosine => D-Ribose + Xanthine  (cytosol)
   Genes: NZ_LN831024_1_152

17. Hypoxanthine phosphoribosyltransferase (Hypoxanthine), EC 2.4.2.8
   Hypoxanthine + 5-Phospho-alpha-D-ribose 1-diphosphate => IMP + Diphosphate  (cytosol)
   Genes: NZ_LN831024_1_4866

18. 5'-nucleotidase (IMP), EC 3.1.3.5, 3.1.3.99
   H2O + IMP => Inosine + Phosphate  (cytosol)
   Genes: NZ_LN831024_1_1333 or NZ_LN831024_1_5431

19. Inosine hydrolase, EC 3.2.2.1, 3.2.2.2, 3.2.2.8
   H2O + Inosine => Hypoxanthine + D-Ribose  (cytosol)
   Genes: NZ_LN831024_1_152

20. Purine-nucleoside phosphorylase (Deoxyinosine), EC 2.4.2.1, 2.4.2.4
   Deoxyinosine + Phosphate <=> 2-Deoxy-D-ribose 1-phosphate + Hypoxanthine  (cytosol)

21. Adenine phosphoribosyltransferase, EC 2.4.2.7, 2.4.2.8
   Adenine + 5-Phospho-alpha-D-ribose 1-diphosphate => AMP + Diphosphate  (cytosol)
   Genes: NZ_LN831024_1_3520

22. Purine-nucleoside phosphorylase (Adenosine), EC 2.4.2.1
   Adenosine + Phosphate <=> Adenine + Alpha-D-Ribose 1-phosphate  (cytosol)
   Genes: NZ_LN831024_1_311

23. Ap4A synthetase, EC 2.7.7
   2 ATP + H+ => P1,P4-Bis(5'-adenosyl) tetraphosphate + Diphosphate  (cytosol)
   Genes: NZ_LN831024_1_1257

24. Ap4A hydrolase, EC 3.6.1.41
   P1,P4-Bis(5'-adenosyl) tetraphosphate + H2O => 2 ADP + 2 H+  (cytosol)
   Genes: NZ_LN831024_1_598

25. ATP amine hydrolysis (spontaneous), EC 3.5.4.17, 3.5.4.18
   ATP + H2O + H+ => ITP + Ammonium  (cytosol)
   Genes: none (spontaneous)

26. Adentylate kinase (ITP)
   AMP + ITP <=> ADP + IDP  (cytosol)
   Genes: NZ_LN831024_1_1271

27. Nucleoside-triphosphatase (ITP), EC 3.6.1.5
   H2O + ITP => H+ + IDP + Phosphate  (cytosol)
   Genes: NZ_LN831024_1_5196

28. Nucleoside triphosphate pyrophosphorylase (itp), EC 3.6.1.-, 3.6.1.8, 3.6.1.9
   H2O + ITP => H+ + IMP + Diphosphate  (cytosol)
   Genes: NZ_LN831024_1_390

29. Cytosine deaminase, EC 3.5.4.1
   Cytosine + H2O + H+ => Ammonium + Uracil  (cytosol)
   Genes: NZ_LN831024_1_1187 or NZ_LN831024_1_441

30. Uracil phosphoribosyltransferase, EC 2.4.2.9
   5-Phospho-alpha-D-ribose 1-diphosphate + Uracil => Diphosphate + UMP  (cytosol)
   Genes: NZ_LN831024_1_407 or NZ_LN831024_1_4867

31. 5'-nucleotidase (UMP), EC 3.1.3.5
   H2O + UMP => Phosphate + Uridine  (cytosol)
   Genes: NZ_LN831024_1_1333

32. UMP kinase, EC 2.7.4.14, 2.7.4.22, 2.7.4.4
   ATP + UMP <=> ADP + UDP  (cytosol)
   Genes: NZ_LN831024_1_1303 or NZ_LN831024_1_1810

33. Cytidylate kinase (CMP), EC 2.7.4.14, 2.7.4.25
   ATP + CMP <=> ADP + CDP  (cytosol)
   Genes: NZ_LN831024_1_1810

34. CDP phosphohydrolase, EC 3.6.1.5, 3.6.1.6
   CDP + H2O => CMP + H+ + Phosphate  (cytosol)
   Genes: NZ_LN831024_1_5386

35. Nucleoside-diphosphate kinase (ATP:CDP), EC 2.7.4.6
   ATP + CDP <=> ADP + CTP  (cytosol)
   Genes: NZ_LN831024_1_1141 or NZ_LN831024_1_1271

36. Nucleoside-triphosphatase (CTP), EC 3.6.1.15, 3.6.1.5
   CTP + H2O => CDP + H+ + Phosphate  (cytosol)
   Genes: NZ_LN831024_1_5196 or NZ_LN831024_1_5595

37. Ribonucleoside-diphosphate reductase (CDP), EC 1.17.4.1
   CDP + Reduced thioredoxin => DCDP + H2O + Oxidized thioredoxin  (cytosol)
   Genes: NZ_LN831024_1_3934 or NZ_LN831024_1_5496 or NZ_LN831024_1_5761 or (NZ_LN831024_1_3933 and NZ_LN831024_1_3934) or (NZ_LN831024_1_3933 and NZ_LN831024_1_3934 and NZ_LN831024_1_5496) or (NZ_LN831024_1_3933 and NZ_LN831024_1_3934 and NZ_LN831024_1_885)

38. Cytidylate kinase (dCMP), EC 2.7.4.13, 2.7.4.14, 2.7.4.25
   ATP + DCMP <=> ADP + DCDP  (cytosol)
   Genes: NZ_LN831024_1_1810

39. Nucleoside-diphosphate kinase (ATP:dCDP), EC 2.7.4.6
   ATP + DCDP <=> ADP + DCTP  (cytosol)
   Genes: NZ_LN831024_1_1141 or NZ_LN831024_1_1271

40. DCTP deaminase, EC 3.5.4.13
   DCTP + H2O + H+ => DUTP + Ammonium  (cytosol)
   Genes: NZ_LN831024_1_1481

41. DUTP diphosphatase, EC 3.6.1.-, 3.6.1.23, 3.6.1.9
   DUTP + H2O => DUMP + H+ + Diphosphate  (cytosol)
   Genes: NZ_LN831024_1_5581

42. 5'-nucleotidase (dUMP), EC 3.1.3.5, 3.1.3.89
   DUMP + H2O => Deoxyuridine + Phosphate  (cytosol)
   Genes: NZ_LN831024_1_1333

43. Deoxyuridine kinase (ATP:Deoxyuridine), EC 2.7.1.145, 2.7.1.21
   ATP + Deoxyuridine => ADP + DUMP + H+  (cytosol)

44. Thymidylate synthase, EC 2.1.1.45
   DUMP + 5,10-Methylenetetrahydrofolate => 7,8-Dihydrofolate + DTMP  (cytosol)
   Genes: NZ_LN831024_1_344

45. DTMP kinase, EC 2.7.4.12, 2.7.4.13, 2.7.4.9
   ATP + DTMP <=> ADP + DTDP  (cytosol)
   Genes: NZ_LN831024_1_2005

46. Nucleoside-diphosphate kinase (ATP:dTDP), EC 2.7.4.6
   ATP + DTDP <=> ADP + DTTP  (cytosol)
   Genes: NZ_LN831024_1_1141 or NZ_LN831024_1_1271

47. Nucleoside triphosphate pyrophosphorylase (dttp), EC 3.6.1.19, 3.6.1.9
   DTTP + H2O => DTMP + H+ + Diphosphate  (cytosol)
   Genes: NZ_LN831024_1_1995 or NZ_LN831024_1_4167 or NZ_LN831024_1_4693

48. 5'-nucleotidase (dTMP), EC 3.1.3.35, 3.1.3.5, 3.1.3.89
   DTMP + H2O => Phosphate + Thymidine  (cytosol)
   Genes: NZ_LN831024_1_1333

49. Uridylate kinase (dUMP), EC 2.7.4.13, 2.7.4.4, 2.7.4.9
   ATP + DUMP <=> ADP + DUDP  (cytosol)
   Genes: NZ_LN831024_1_1303 or NZ_LN831024_1_2005

50. Nucleoside-diphosphate kinase (ATP:dUDP), EC 2.7.4.6
   ATP + DUDP <=> ADP + DUTP  (cytosol)
   Genes: NZ_LN831024_1_1141 or NZ_LN831024_1_1271

51. Nucleoside triphosphate pyrophosphorylase (dctp), EC 3.6.1.12, 3.6.1.65, 3.6.1.9
   DCTP + H2O => DCMP + H+ + Diphosphate  (cytosol)
   Genes: NZ_LN831024_1_4167

52. 5'-nucleotidase (dCMP), EC 3.1.3.5, 3.1.3.89
   DCMP + H2O => Deoxycytidine + Phosphate  (cytosol)
   Genes: NZ_LN831024_1_1333

53. Ribonucleoside-diphosphate reductase (CDP) (glutaredoxin)
   CDP + Glutaredoxin (reduced) => DCDP + Glutaredoxin (oxidized) + H2O  (cytosol)
   Genes: NZ_LN831024_1_1430

54. Nucleoside triphosphate pyrophosphorylase (ctp), EC 3.6.1.65, 3.6.1.8, 3.6.1.9
   CTP + H2O => CMP + H+ + Diphosphate  (cytosol)
   Genes: NZ_LN831024_1_4167

55. Ribonucleoside triphosphate reductase  CTP, EC 1.17.4.2
   CTP + Reduced thioredoxin => DCTP + H2O + Oxidized thioredoxin  (cytosol)
   Genes: NZ_LN831024_1_3125

56. Diguanylate cyclase
   2 GTP => Cyclic diguanosine monophosphate + 2 Diphosphate  (cytosol)
   Genes: NZ_LN831024_1_177 or NZ_LN831024_1_1796 or NZ_LN831024_1_2112 or NZ_LN831024_1_283 or NZ_LN831024_1_2974 or NZ_LN831024_1_5086 or NZ_LN831024_1_5173 or NZ_LN831024_1_5226 or NZ_LN831024_1_5263 or NZ_LN831024_1_5708 or NZ_LN831024_1_583

57. GTP amine hydrolysis (spontaneous)
   GTP + H2O + H+ => Ammonium + XTP  (cytosol)
   Genes: none (spontaneous)

58. Nucleoside triphosphate pyrophosphorylase (xtp), EC 3.6.1.-, 3.6.1.66
   H2O + XTP => H+ + Diphosphate + Xanthosine 5'-phosphate  (cytosol)
   Genes: NZ_LN831024_1_390

59. Guanylate cyclase, EC 4.6.1.1, 4.6.1.2
   GTP => 3',5'-Cyclic GMP + Diphosphate  (cytosol)
   Genes: NZ_LN831024_1_1255 or NZ_LN831024_1_1755 or NZ_LN831024_1_3330 or NZ_LN831024_1_340 or NZ_LN831024_1_3632 or NZ_LN831024_1_3972 or NZ_LN831024_1_5751

60. 3',5'-cyclic-nucleotide phosphodiesterase, EC 3.1.4.17, 3.1.4.35
   3',5'-Cyclic GMP + H2O => GMP + H+  (cytosol)
   Genes: NZ_LN831024_1_1120 or NZ_LN831024_1_1653 or NZ_LN831024_1_4243 or NZ_LN831024_1_4579

61. Guanylate kinase (GMP:ATP), EC 2.7.4.8
   ATP + GMP <=> ADP + GDP  (cytosol)
   Genes: NZ_LN831024_1_5597

62. 5'-nucleotidase (GMP), EC 3.1.3.5
   GMP + H2O => Guanosine + Phosphate  (cytosol)
   Genes: NZ_LN831024_1_1333 or NZ_LN831024_1_5431

63. Guanine deaminase, EC 3.5.4.3
   Guanine + H2O + H+ => Ammonium + Xanthine  (cytosol)
   Genes: NZ_LN831024_1_2507 or NZ_LN831024_1_3542

64. Guanine phosphoribosyltransferase, EC 2.4.2.22, 2.4.2.7, 2.4.2.8
   Guanine + 5-Phospho-alpha-D-ribose 1-diphosphate => GMP + Diphosphate  (cytosol)
   Genes: NZ_LN831024_1_4866

65. Linear diguanylate phosphodiesterase
   5-Phosphoguanylyl(3->5)guanosine + H2O => 2 GMP + H+  (cytosol)

66. Nucleoside diphosphatase  GDP, EC 3.6.1.42, 3.6.1.5, 3.6.1.6
   GDP + H2O => GMP + H+ + Phosphate  (cytosol)
   Genes: NZ_LN831024_1_5386

67. Nucleoside diphosphatase  UDP, EC 3.1.3.2, 3.6.1.5, 3.6.1.6, 3.6.1.9
   H2O + UDP => H+ + Phosphate + UMP  (cytosol)
   Genes: NZ_LN831024_1_5386

68. Nucleoside-diphosphate kinase (ATP:GDP), EC 2.7.4.6
   ATP + GDP <=> ADP + GTP  (cytosol)
   Genes: NZ_LN831024_1_1141 or NZ_LN831024_1_1271

69. Nucleoside-diphosphate kinase (ATP:UDP), EC 2.7.4.6
   ATP + UDP <=> ADP + UTP  (cytosol)
   Genes: NZ_LN831024_1_1141 or NZ_LN831024_1_1271

70. Nucleoside triphosphate pyrophosphorylase (utp), EC 3.6.1.8, 3.6.1.9
   H2O + UTP => H+ + Diphosphate + UMP  (cytosol)
   Genes: NZ_LN831024_1_1995 or NZ_LN831024_1_4167 or NZ_LN831024_1_4693

71. Ribonucleoside triphosphate reductase  UTP, EC 1.17.4.2
   Reduced thioredoxin + UTP => DUTP + H2O + Oxidized thioredoxin  (cytosol)
   Genes: NZ_LN831024_1_3125

72. Nicotinate-nucleotide adenylyltransferase, EC 2.7.7.1, 2.7.7.18
   ATP + H+ + Nicotinate D-ribonucleotide <=> Deamino-NAD+ + Diphosphate  (cytosol)
   Genes: NZ_LN831024_1_939

73. 5'-nucleotidase (UMP), EC 3.1.3.5
   H2O + UMP => Phosphate + Uridine  (periplasm)
   Genes: NZ_LN831024_1_1672

74. 5'-nucleotidase (CMP), EC 3.1.3.5, 3.1.3.91
   CMP + H2O => Cytidine + Phosphate  (cytosol)
   Genes: NZ_LN831024_1_1333

75. 5'-nucleotidase (CMP), EC 3.1.3.5, 3.1.3.91
   CMP + H2O => Cytidine + Phosphate  (periplasm)
   Genes: NZ_LN831024_1_1672

76. 5'-nucleotidase (AMP), EC 3.1.3.5
   AMP + H2O => Adenosine + Phosphate  (cytosol)
   Genes: NZ_LN831024_1_1333 or NZ_LN831024_1_5431

77. Adenosine deaminase, EC 3.5.4.4
   Adenosine + H2O + H+ => Inosine + Ammonium  (cytosol)
   Genes: NZ_LN831024_1_157

78. Adenosine kinase, EC 2.7.1.20, 2.7.1.74
   Adenosine + ATP => ADP + AMP + H+  (cytosol)
   Genes: NZ_LN831024_1_1271

79. 5'-nucleotidase (AMP), EC 3.1.3.5
   AMP + H2O => Adenosine + Phosphate  (periplasm)
   Genes: NZ_LN831024_1_1672

80. 5'-nucleotidase (GMP), EC 3.1.3.5
   GMP + H2O => Guanosine + Phosphate  (periplasm)
   Genes: NZ_LN831024_1_1672

81. Nucleoside-triphosphatase (GTP), EC 3.6.1.15, 3.6.1.5, 3.6.5.1, 3.6.5.2, 3.6.5.3, 3.6.5.4, 3.6.5.5, 3.6.5.6
   GTP + H2O => GDP + H+ + Phosphate  (cytosol)
   Genes: NZ_LN831024_1_2975 or NZ_LN831024_1_4823 or NZ_LN831024_1_5046 or NZ_LN831024_1_5187 or NZ_LN831024_1_5196 or NZ_LN831024_1_5797 or (NZ_LN831024_1_1042 and NZ_LN831024_1_2975 and NZ_LN831024_1_665)

82. Nucleoside triphosphate pyrophosphorylase (gtp), EC 3.6.1.-, 3.6.1.8, 3.6.1.9
   GTP + H2O => GMP + H+ + Diphosphate  (cytosol)
   Genes: NZ_LN831024_1_4167 or NZ_LN831024_1_4613

83. Nucleoside triphosphate pyrophosphorylase (atp), EC 3.6.1.8, 3.6.1.9
   ATP + H2O => AMP + H+ + Diphosphate  (cytosol)
   Genes: NZ_LN831024_1_3119 or NZ_LN831024_1_4167

84. Nucleoside triphosphate tripolyhydrolase
   GTP + H2O => Guanosine + Inorganic triphosphate  (cytosol)
   Genes: NZ_LN831024_1_1922 or NZ_LN831024_1_3968

85. Ribonucleoside-diphosphate reductase (ADP), EC 1.17.4.1
   ADP + Reduced thioredoxin => DADP + H2O + Oxidized thioredoxin  (cytosol)
   Genes: NZ_LN831024_1_3934 or NZ_LN831024_1_5496 or NZ_LN831024_1_5761 or (NZ_LN831024_1_3933 and NZ_LN831024_1_3934) or (NZ_LN831024_1_3933 and NZ_LN831024_1_3934 and NZ_LN831024_1_5496) or (NZ_LN831024_1_3933 and NZ_LN831024_1_3934 and NZ_LN831024_1_885)

86. Deoxyadenylate kinase, EC 2.7.4.11, 2.7.4.13, 2.7.4.3
   ATP + DAMP <=> ADP + DADP  (cytosol)
   Genes: NZ_LN831024_1_1271

87. Nucleoside-diphosphate kinase (ATP:dADP), EC 2.7.4.6
   ATP + DADP <=> ADP + DATP  (cytosol)
   Genes: NZ_LN831024_1_1141 or NZ_LN831024_1_1271

88. DATP amine hydrolysis (spontaneous)
   DATP + H2O + H+ => DITP(4-) + Ammonium  (cytosol)
   Genes: none (spontaneous)

89. Nucleoside triphosphate pyrophosphorylase (ditp), EC 3.6.1.-, 3.6.1.66
   DITP(4-) + H2O => DIMP C10H12N4O7P + H+ + Diphosphate  (cytosol)
   Genes: NZ_LN831024_1_390

90. 5'-nucleotidase (dIMP)
   DIMP C10H12N4O7P + H2O => Deoxyinosine + Phosphate  (cytosol)
   Genes: NZ_LN831024_1_1333 or NZ_LN831024_1_5431

91. Nucleoside triphosphate pyrophosphorylase (datp), EC 3.6.1.19, 3.6.1.9
   DATP + H2O => DAMP + H+ + Diphosphate  (cytosol)
   Genes: NZ_LN831024_1_4167

92. 5'-nucleotidase (dAMP), EC 3.1.3.5, 3.1.3.89
   DAMP + H2O => Deoxyadenosine + Phosphate  (cytosol)
   Genes: NZ_LN831024_1_1333

93. Deoxyadenosine deaminase, EC 3.5.4.4
   Deoxyadenosine + H2O + H+ => Deoxyinosine + Ammonium  (cytosol)
   Genes: NZ_LN831024_1_157

94. Ribonucleoside-diphosphate reductase (ADP) (glutaredoxin)
   ADP + Glutaredoxin (reduced) => DADP + Glutaredoxin (oxidized) + H2O  (cytosol)
   Genes: NZ_LN831024_1_1430

95. Ribonucleoside-diphosphate reductase (GDP), EC 1.17.4.1
   GDP + Reduced thioredoxin => DGDP + H2O + Oxidized thioredoxin  (cytosol)
   Genes: NZ_LN831024_1_3934 or NZ_LN831024_1_5496 or NZ_LN831024_1_5761 or (NZ_LN831024_1_3933 and NZ_LN831024_1_3934) or (NZ_LN831024_1_3933 and NZ_LN831024_1_3934 and NZ_LN831024_1_5496) or (NZ_LN831024_1_3933 and NZ_LN831024_1_3934 and NZ_LN831024_1_885)

96. Deoxyguanylate kinase (dGMP:ATP), EC 2.7.4.12, 2.7.4.13, 2.7.4.8
   ATP + DGMP <=> ADP + DGDP  (cytosol)
   Genes: NZ_LN831024_1_5597

97. Nucleoside-diphosphate kinase (ATP:dGDP), EC 2.7.4.6
   ATP + DGDP <=> ADP + DGTP  (cytosol)
   Genes: NZ_LN831024_1_1141 or NZ_LN831024_1_1271

98. Nucleoside triphosphate pyrophosphorylase (dgtp), EC 3.6.1.-, 3.6.1.19, 3.6.1.9
   DGTP + H2O => DGMP + H+ + Diphosphate  (cytosol)
   Genes: NZ_LN831024_1_4167 or NZ_LN831024_1_4613

99. 5'-nucleotidase (dGMP), EC 3.1.3.5, 3.1.3.89
   DGMP + H2O => Deoxyguanosine + Phosphate  (cytosol)
   Genes: NZ_LN831024_1_1333 or NZ_LN831024_1_5431

100. Nucleoside triphosphate tripolyhydrolase, EC 3.1.5.1
   DGTP + H2O => Deoxyguanosine + Inorganic triphosphate  (cytosol)
   Genes: NZ_LN831024_1_1922 or NZ_LN831024_1_3968

101. Ribonucleoside-diphosphate reductase (GDP) (glutaredoxin)
   GDP + Glutaredoxin (reduced) => DGDP + Glutaredoxin (oxidized) + H2O  (cytosol)
   Genes: NZ_LN831024_1_1430

102. Ribonucleoside-diphosphate reductase (UDP), EC 1.17.4.1
   Reduced thioredoxin + UDP => DUDP + H2O + Oxidized thioredoxin  (cytosol)
   Genes: NZ_LN831024_1_3934 or NZ_LN831024_1_5496 or NZ_LN831024_1_5761 or (NZ_LN831024_1_3933 and NZ_LN831024_1_3934) or (NZ_LN831024_1_3933 and NZ_LN831024_1_3934 and NZ_LN831024_1_5496) or (NZ_LN831024_1_3933 and NZ_LN831024_1_3934 and NZ_LN831024_1_885)

103. Ribonucleoside-diphosphate reductase (UDP) (glutaredoxin)
   Glutaredoxin (reduced) + UDP => DUDP + Glutaredoxin (oxidized) + H2O  (cytosol)
   Genes: NZ_LN831024_1_1430

104. Ribonucleoside triphosphate reductase  ATP, EC 1.17.4.2
   ATP + Reduced thioredoxin => DATP + H2O + Oxidized thioredoxin  (cytosol)
   Genes: NZ_LN831024_1_3125

105. Ribonucleoside triphosphate reductase  GTP, EC 1.17.4.2
   GTP + Reduced thioredoxin => DGTP + H2O + Oxidized thioredoxin  (cytosol)
   Genes: NZ_LN831024_1_3125

Genes: NZ_LN831024_1_1672, NZ_LN831024_1_157, NZ_LN831024_1_1271, NZ_LN831024_1_1755, NZ_LN831024_1_5530, NZ_LN831024_1_5215, NZ_LN831024_1_5430, NZ_LN831024_1_3520, NZ_LN831024_1_974, NZ_LN831024_1_598, NZ_LN831024_1_1257, NZ_LN831024_1_5386, NZ_LN831024_1_1187, NZ_LN831024_1_441, NZ_LN831024_1_1810, NZ_LN831024_1_1481, NZ_LN831024_1_5597, NZ_LN831024_1_177, NZ_LN831024_1_1796, NZ_LN831024_1_2112, NZ_LN831024_1_283, NZ_LN831024_1_2974, NZ_LN831024_1_5086, NZ_LN831024_1_5173, NZ_LN831024_1_5226, NZ_LN831024_1_5263, NZ_LN831024_1_5708, NZ_LN831024_1_583, NZ_LN831024_1_2005, NZ_LN831024_1_5581, NZ_LN831024_1_1255, NZ_LN831024_1_3330, NZ_LN831024_1_340, NZ_LN831024_1_3632, NZ_LN831024_1_3972, NZ_LN831024_1_5751, NZ_LN831024_1_2507, NZ_LN831024_1_3542, NZ_LN831024_1_4866, NZ_LN831024_1_3112, NZ_LN831024_1_3114, NZ_LN831024_1_3539, NZ_LN831024_1_3540, NZ_LN831024_1_152, NZ_LN831024_1_1141, NZ_LN831024_1_939, NZ_LN831024_1_1333, NZ_LN831024_1_5431, NZ_LN831024_1_5196, NZ_LN831024_1_2975, NZ_LN831024_1_4823, NZ_LN831024_1_5046, NZ_LN831024_1_5187, NZ_LN831024_1_5797, NZ_LN831024_1_1042, NZ_LN831024_1_665, NZ_LN831024_1_5595, NZ_LN831024_1_4167, NZ_LN831024_1_4613, NZ_LN831024_1_390, NZ_LN831024_1_3119, NZ_LN831024_1_1995, NZ_LN831024_1_4693, NZ_LN831024_1_1922, NZ_LN831024_1_3968, NZ_LN831024_1_5213, NZ_LN831024_1_998, NZ_LN831024_1_1120, NZ_LN831024_1_1653, NZ_LN831024_1_4243, NZ_LN831024_1_4579, NZ_LN831024_1_311, NZ_LN831024_1_3934, NZ_LN831024_1_5496, NZ_LN831024_1_5761, NZ_LN831024_1_3933, NZ_LN831024_1_885, NZ_LN831024_1_1430, NZ_LN831024_1_3125, NZ_LN831024_1_344, NZ_LN831024_1_1303, NZ_LN831024_1_407, NZ_LN831024_1_4867, NZ_LN831024_1_5558